Path2Models BMID000000140765: Biotin metabolism
Organism: Agrobacterium tumefaciens (strain C58 / ATCC 33970)
15 reactions and 19 genes.
The model assigns no subsystems; reactions are grouped by the KEGG pathway of their KEGG reaction, so a group may be only a fragment of its pathway. Arrows are two-way because the pipeline did not curate directions.

reaction | equation | compartment | EC | gene rule | PMID
Biotinyl-5'-AMP:apo-[carboxylase] ligase (AMP-forming) | H(+) + AMP + Holo-[carboxylase] <=> biotinyl-5'-AMP + Apo-[carboxylase] | intracellular | 6.3.4.10, 6.3.4.11, 6.3.4.15, 6.3.4.9 | ATU_RS06330 [Atu1284] | -
biotin:CoA ligase (AMP-forming) | H(+) + ATP + biotin <=> diphosphate(3-) + biotinyl-5'-AMP | intracellular | 6.2.1.11, 6.3.4.10, 6.3.4.11, 6.3.4.15, 6.3.4.9 | ATU_RS06330 [Atu1284] | -
dethiobiotin:sulfur sulfurtransferase | 2 H(+) + dethiobiotin(1-) + 2 S-adenosyl-L-methionine + 2 e(-) + a sulfur acceptor <=> biotin + 2 5'-deoxyadenosine + 2 L-methionine zwitterion | intracellular | 2.8.1.6 | bioB [Atu3997] | -
7,8-Diaminononanoate:carbon-dioxide cyclo-ligase | 3 H(+) + dethiobiotin(1-) + ADP + phosphate <=> 7,8-diaminononanoate cation + CO(2) + ATP | intracellular | 6.3.3.3 | bioD [Atu3999] | -
6-Carboxyhexanoyl-CoA:L-alanine C-carboxyhexanoyltransferase (decarboxylating) | H(+) + L-alanine zwitterion + pimeloyl-CoA(5-) <=> 8-amino-7-oxononanoic acid zwitterion + CoA + CO(2) | intracellular | 2.3.1.47 | ATU_RS18660 [Atu3998] | -
S-Adenosyl-L-methionine:8-amino-7-oxononanoate aminotransferase | 8-amino-7-oxononanoic acid zwitterion + S-adenosyl-L-methionine <=> 7,8-diaminononanoate cation + S-adenosyl-4-methylthio-2-oxobutanoate | intracellular | 2.6.1.62 | ATU_RS18670 [Atu4000] | -
RXN-11484.c | 8-amino-7-oxononanoic acid zwitterion + CO(2) + holo-[acyl-carrier protein] <=> Pimelyl-[acyl-carrier protein] + L-alanine zwitterion | intracellular | 2.3.1.47 | ATU_RS18660 [Atu3998] | -
glutaryl-[acp]-methyl-ester:malonyl-[acyl-carrier protein] C-acyltransferase (decarboxylating) | CO(2) + holo-[acyl-carrier protein] + 3-Ketopimeloyl-[acp] methyl ester <=> carboxyacetyl-[acyl-carrier protein] + Glutaryl-[acp] methyl ester | intracellular | 2.3.1.179, 2.3.1.41 | fabB [Atu0150] or fabF [Atu1097] or ATU_RS07840 [Atu1596] or ATU_RS07845 [Atu1597] or fabF [Atu4216] | -
glutaryl-[acp]-methyl-ester:NADP+ oxidoreductase | H(+) + NADPH + Enoylglutaryl-[acp] methyl ester <=> NADP(+) + Glutaryl-[acp] methyl ester | intracellular | 1.3.1.10 | fabI [Atu0149] or fabI [Atu0757] | -
3-hydroxyglutaryl-[acp]-methyl-ester:NADP+ oxidoreductase | H(+) + NADPH + 3-Ketoglutaryl-[acp] methyl ester <=> NADP(+) + 3-Hydroxyglutaryl-[acp] methyl ester | intracellular | 1.1.1.100 | ATU_RS04915 [Atu0990] or fabG [Atu1095] or ATU_RS16360 [Atu3531] or ATU_RS17760 [Atu3813] or ATU_RS21550 [Atu4595] or ATU_RS22910 [Atu4877] or ATU_RS24535 [Atu5122] or fabG [Atu5250] | -
3-hydroxyglutaryl-[acp]-methyl-ester hydro-lyase | H2O + Enoylglutaryl-[acp] methyl ester <=> 3-Hydroxyglutaryl-[acp] methyl ester | intracellular | 4.2.1.59 | fabZ [Atu1383] or ATU_RS07850 [Atu1599] | -
3-hydroxypimeloyl-[acp]-methyl-ester:NADP+ oxidoreductase | H(+) + NADPH + 3-Ketopimeloyl-[acp] methyl ester <=> NADP(+) + 3-Hydroxypimeloyl-[acp] methyl ester | intracellular | 1.1.1.100 | ATU_RS04915 [Atu0990] or fabG [Atu1095] or ATU_RS16360 [Atu3531] or ATU_RS17760 [Atu3813] or ATU_RS21550 [Atu4595] or ATU_RS22910 [Atu4877] or ATU_RS24535 [Atu5122] or fabG [Atu5250] | -
3-hydroxypimeloyl-[acp]-methyl-ester hydro-lyase | H2O + Enoylpimeloyl-[acp] methyl ester <=> 3-Hydroxypimeloyl-[acp] methyl ester | intracellular | 4.2.1.59 | fabZ [Atu1383] or ATU_RS07850 [Atu1599] | -
pimelyl-[acyl-carrier protein]-methyl-ester:NADP+ oxidoreductase | H(+) + NADPH + Enoylpimeloyl-[acp] methyl ester <=> Pimelyl-[acyl-carrier protein] methyl ester + NADP(+) | intracellular | 1.3.1.10 | fabI [Atu0149] or fabI [Atu0757] | -
malonyl-[acyl-carrier protein]-methyl-ester:malonyl-[acyl-carrier protein] C-acyltransferase | CO(2) + holo-[acyl-carrier protein] + 3-Ketoglutaryl-[acp] methyl ester <=> carboxyacetyl-[acyl-carrier protein] + Malonyl-[acp] methyl ester | intracellular | 2.3.1.179, 2.3.1.41 | fabB [Atu0150] or fabF [Atu1097] or ATU_RS07840 [Atu1596] or ATU_RS07845 [Atu1597] or fabF [Atu4216] | -